One subsystem of AGORA2 Lactobacillus plantarum JDM1, a genome-scale metabolic model of Lactobacillus plantarum JDM1, version 2.01: 10 reactions.
Reactions are grouped by the subsystem they have in other AGORA2 strains.

1. Cobinamide adenyltransferase, EC 2.5.1.17
   ATP + Cobinamide + H+ <-> Adenosyl cobinamide + triphosphate(5-)  (cytoplasm)

2. Adenosyl cobinamide kinase (GTP), EC 2.7.1.156
   Adenosyl cobinamide + GTP -> Adenosyl cobinamide phosphate + GDP + H+  (cytoplasm)

3. Adenosyl cobinamide phosphate guanyltransferase, EC 2.7.1.156
   Adenosyl cobinamide phosphate + GTP + H+ -> Adenosine-GDP-cobinamide + Diphosphate  (cytoplasm)

4. Adenosylcobalamin 5-phosphate synthase, EC 3.1.3.73
   Adenosine-GDP-cobinamide + N1-(alpha-D-ribosyl)-5,6-dimethylbenzimidazole -> Adenosylcobalamin + GMP + H+  (cytoplasm)

5. Oxygen Independent coproporphyrinogen-III oxidase, EC 1.3.99.22
   2 S-Adenosyl-L-methionine + Coproporphyrinogen III -> 2 CO2 + 2 5-Deoxyadenosine + 2 L-methionine + Protoporphyrinogen IX  (cytoplasm)

6. protoporphyrinogen oxidase (anaerobic), EC 1.3.3.4
   3 Fumarate + Protoporphyrinogen IX -> Protoporphyrin + 3 Succinate  (cytoplasm)

7. alpha-ribazole 5-phosphate phosphatase, EC 3.1.3.-
   N1-(5-Phospho-alpha-D-ribosyl)-5,6-dimethylbenzimidazole + H2O -> phosphate + N1-(alpha-D-ribosyl)-5,6-dimethylbenzimidazole  (cytoplasm)

8. uroporphyrinogen methyltransferase, EC 2.1.1.107
   2 S-Adenosyl-L-methionine + Uroporphyrinogen III -> 2 S-Adenosyl-L-homocysteine + dihydrosirohydrochlorin + H+  (cytoplasm)

9. sirohydrochlorin dehydrogenase (NAD), EC 1.3.1.76, 2.1.1.107
   dihydrosirohydrochlorin + NAD+ -> H+ + NADH + sirohydrochlorin  (cytoplasm)

10. sirohydrochlorin ferrochelatase, EC 2.1.1.107, 1.3.1.76, 4.99.1.4
   Fe2+ + sirohydrochlorin -> 3 H+ + Siroheme  (cytoplasm)

Subsystem: Vitamin B12 metabolism